One subsystem of Path2Models BMID000000142027, a genome-scale metabolic model of Marinitoga piezophila (strain DSM 14283 / JCM 11233 / KA3): 13 reactions and 20 genes.
The model assigns no subsystems; reactions are grouped by the KEGG pathway of their KEGG reaction, so a group may be only a fragment of its pathway. Arrows are two-way because the pipeline did not curate directions.

- CoA + acetoacetyl-CoA(4-) <-> 2 acetyl-CoA(4-) in the intracellular. Acetyl-CoA:acetyl-CoA C-acetyltransferase (EC 2.3.1.16, 2.3.1.9), encoded by Marpi_0485.
- succinyl-CoA(5-) <-> (R)-methylmalonyl-CoA(5-) in the intracellular. (R)-Methylmalonyl-CoA CoA-carbonylmutase (EC 5.4.99.2), encoded by Marpi_1856 or Marpi_1857.
- (R)-methylmalonyl-CoA(5-) <-> (S)-methylmalonyl-CoA(5-) in the intracellular. Methylmalonyl-CoA epimerase (EC 5.1.99.1), encoded by Marpi_1859.
- H2O + L-isoleucine zwitterion + dioxygen <-> NH4(+) + hydrogen peroxide + (S)-3-methyl-2-oxovalerate in the intracellular. L-Isoleucine:oxygen oxidoreductase (deaminating) (EC 1.4.3.2), encoded by Marpi_0263.
- 2-oxoglutarate + L-isoleucine zwitterion <-> (S)-3-methyl-2-oxovalerate + L-glutamate in the intracellular. L-Isoleucine:2-oxoglutarate aminotransferase (EC 2.6.1.42, 2.6.1.67), encoded by Marpi_0263 or MetaCyc_GI5V_263_MONOMER.
- 2 H(+) + (S)-3-methyl-2-oxovalerate + Thiamine diphosphate <-> CO(2) + 2-Methyl-1-hydroxybutyl-TPP in the intracellular. R07603 (EC 1.2.4.4), encoded by Marpi_0024.
- H(+) + [Dihydrolipoyllysine-residue (2-methylpropanoyl)transferase] S-(2-methylbutanoyl)dihydrolipoyllysine + Thiamine diphosphate <-> 2-Methyl-1-hydroxybutyl-TPP + Enzyme N6-(lipoyl)lysine in the intracellular. R07604 (EC 1.2.4.4), encoded by Marpi_0024.
- H(+) + NADH(2-) + Enzyme N6-(lipoyl)lysine <-> dihydrolipoylprotein + NAD(+) in the intracellular. enzyme N6-(dihydrolipoyl)lysine:NAD+ oxidoreductase (EC 1.8.1.4), encoded by Marpi_0024 or Marpi_0155 or Marpi_0156 or Marpi_0157 or Marpi_0158 or Marpi_1576 or Marpi_1577 or Marpi_1696 or Marpi_1697 or Marpi_1564 or Marpi_1565 or Marpi_1566 or Marpi_1567.
- dihydrolipoylprotein + 2-methylbutanoyl-CoA <-> CoA + [Dihydrolipoyllysine-residue (2-methylpropanoyl)transferase] S-(2-methylbutanoyl)dihydrolipoyllysine in the intracellular. (S)-2-methylbutanoyl-CoA:enzyme N6-(dihydrolipoyl)lysine S-(2-methylbutanoyl)transferase (EC 2.3.1.168), encoded by Marpi_0024.
- H(+) + NADH(2-) + NH4(+) + 4-methyl-2-oxopentanoate <-> L-leucine zwitterion + H2O + NAD(+) in the intracellular. L-leucine:NAD+ oxidoreductase (deaminating) (EC 1.4.1.9), encoded by Marpi_0263 or MetaCyc_GI5V_1350_MONOMER.
- 4-methyl-2-oxopentanoate + L-glutamate <-> L-leucine zwitterion + 2-oxoglutarate in the intracellular. L-Leucine:2-oxoglutarate aminotransferase (EC 2.6.1.42, 2.6.1.6, 2.6.1.67), encoded by Marpi_0263 or MetaCyc_GI5V_263_MONOMER.
- 3-methyl-2-oxobutanoate + L-glutamate <-> L-valine zwitterion + 2-oxoglutarate in the intracellular. L-Valine:2-oxoglutarate aminotransferase (EC 2.6.1.42, 2.6.1.6), encoded by Marpi_0263 or MetaCyc_GI5V_263_MONOMER.
- H(+) + NADH(2-) + NH4(+) + 3-methyl-2-oxobutanoate <-> L-valine zwitterion + H2O + NAD(+) in the intracellular. L-Valine:NAD+ oxidoreductase(deaminating) (EC 1.4.1.23, 1.4.1.9), encoded by Marpi_0263.

Subsystem: Valine, leucine and isoleucine degradation